# Homologous recombination - Citrobacter sp. FDAARGOS_156
KEGG pathway cif03440
Organism: Citrobacter sp. FDAARGOS_156 (Prokaryotes > Bacteria > Enterobacteria > Citrobacter)
Genes are placed on KEGG's reference pathway by orthology. The organism may not use every step.
Class: Genetic Information Processing > Replication and repair

Homologous recombination (HR) is essential for the accurate repair of DNA double-strand breaks (DSBs), potentially lethal lesions. HR takes place in the late S-G2 phase of the cell cycle and involves the generation of a single-stranded region of DNA, followed by strand invasion, formation of a Holliday junction, DNA synthesis using the intact strand as a template, branch migration and resolution. It is investigated that RecA/Rad51 family proteins play a central role. The breast cancer susceptibility protein Brca2 and the RecQ helicase BLM (Bloom syndrome mutated) are tumor suppressors that maintain genome integrity, at least in part, through HR.

## Genes
AL515_18995: single-stranded-DNA-specific exonuclease RecJ [K07462; EC 3.1.-.-]
AL515_03015: single-stranded DNA-binding protein SSB1 [K03111]
AL515_01255: DNA replication and repair protein RecF [K03629]
AL515_17315: DNA repair protein RecO [K03584]
AL515_07095: recombination protein RecR [K06187]
recA (AL515_18125): recombinase RecA [K03553]
AL515_01960: DNA polymerase I [K02335; EC 2.7.7.7]
AL515_14075: Holliday junction branch migration protein RuvA [K03550]
AL515_14070: Holliday junction branch migration DNA helicase RuvB [K03551; EC 5.6.2.4]
AL515_14080: crossover junction endodeoxyribonuclease RuvC [K01159; EC 3.1.21.10]
AL515_00895: DNA helicase RecG [K03655; EC 5.6.2.4]
AL515_18705: exodeoxyribonuclease V subunit beta [K03582; EC 3.1.11.5]
AL515_18715: exodeoxyribonuclease V subunit gamma [K03583; EC 3.1.11.5]
AL515_18700: exodeoxyribonuclease V subunit alpha [K03581; EC 3.1.11.5]
AL515_05665: DNA polymerase III subunit alpha [K02337; EC 2.7.7.7]
AL515_01260: DNA polymerase III subunit beta [K02338; EC 2.7.7.7]
AL515_07085: DNA polymerase III subunit gamma/tau [K02343; EC 2.7.7.7]
AL515_07855: DNA polymerase III subunit delta [K02340; EC 2.7.7.7]
AL515_14640: DNA polymerase III subunit delta' [K02341; EC 2.7.7.7]
AL515_05820: DNA polymerase III subunit epsilon [K02342; EC 2.7.7.7]
AL515_13980: DNA polymerase III subunit theta [K02345; EC 2.7.7.7]
AL515_04230: DNA polymerase III subunit chi [K02339; EC 2.7.7.7]
AL515_04670: DNA polymerase III subunit psi [K02344; EC 2.7.7.7]
AL515_02325: primosomal protein N' [K04066; EC 5.6.2.4]
AL515_03870: primosomal replication protein N [K02686]
AL515_07070: primosomal replication protein N'' [K04067]
AL515_04600: primosomal protein DnaT [K02317]
AL515_00860: AAA family ATPase
